The Consensus Genome-Scale Metabolic Model of Kluyveromyces marxianus (LabFisUFV/KmarxianusEthanol): genome-scale metabolic model of Kluyveromyces marxianus
File Kluyveromyces_marxianus-GEM.mat in the GitHub repository LabFisUFV/KmarxianusEthanol.

The model has 1913 reactions, 1531 metabolites and 996 genes. Metabolites by compartment: cytoplasm 907, mitochondrion 359, extracellular 191, endoplasmic Reticulum 74.

Subsystems (reactions, genes):
- Transport reactions (diffusion): 214, 105
- Transport reactions (facilitated diffusion): 199, 113
- Exchange reactions: 182, 0
- Other reactions: 101, 110
- Transport reaction (active diffusion): 92, 39
- Fatty acid biosynthesis: 82, 7
- Purine metabolism: 75, 62
- Pyrimidine metabolism: 69, 36
- Fatty acid elongation: 39, 5
- Glycerophospholipid metabolism: 37, 29
- Cysteine and methionine metabolism: 36, 27
- Glycine, serine and threonine metabolism: 35, 34
- Glycolysis / Gluconeogenesis: 34, 47
- N-Glycan biosynthesis: 32, 20
- Arginine and proline metabolism: 29, 28
- Alanine, aspartate and glutamate metabolism: 23, 23
- Tyrosine metabolism: 23, 14
- Citrate cycle (TCA cycle): 21, 21
- Valine, leucine and isoleucine biosynthesis: 20, 12
- Phenylalanine, tyrosine and tryptophan biosynthesis: 19, 14
- Nicotinate and nicotinamide metabolism: 19, 13
- One carbon pool by folate: 19, 10
- Steroid biosynthesis: 18, 15
- Sphingolipid metabolism: 18, 18
- Biosynthesis of unsaturated fatty acids: 18, 8
- Glycerolipid metabolism: 17, 28
- Aminoacyl-tRNA biosynthesis: 17, 26
- Glycosylphosphatidylinositol(GPI)-anchor biosynthesis: 16, 13
- Porphyrin and chlorophyll metabolism: 16, 15
- Pentose phosphate pathway: 14, 16
- Valine, leucine and isoleucine degradation: 14, 4
- Histidine metabolism: 14, 16
- Folate biosynthesis: 14, 7
- Ubiquinone and other terpenoid-quinone biosynthesis: 14, 11
- Inositol phosphate metabolism: 13, 17
- Fructose and mannose metabolism: 12, 13
- Pyruvate metabolism: 12, 11
- Fatty acid metabolism: 12, 8
- Lysine biosynthesis: 12, 7
- Riboflavin metabolism: 12, 11
- Starch and sucrose metabolism: 11, 13
- Phenylalanine metabolism: 11, 18
- Terpenoid backbone biosynthesis: 11, 9
- Pentose and glucuronate interconversions: 10, 13
- Pantothenate and CoA biosynthesis: 10, 11
- Amino sugar and nucleotide sugar metabolism: 9, 13
- Tryptophan metabolism: 9, 7
- beta-Alanine metabolism: 9, 12
- Glutathione metabolism: 9, 11
- Other types of O-glycan biosynthesis: 9, 11
- Biomass formation: 9, 0
- Lysine degradation: 8, 11
- Galactose metabolism: 7, 7
- Methane metabolism: 7, 10
- Thiamine metabolism: 7, 6
- Vitamin B6 metabolism: 7, 6
- Propanoate metabolism: 6, 9
- Arachidonic acid metabolism: 6, 4
- alpha-Linolenic acid metabolism: 6, 2
- Selenocompound metabolism: 6, 7
- Drug metabolism - cytochrome P450: 6, 9
- Biotin metabolism: 5, 4
- Aminobenzoate degradation: 4, 5
- Caprolactam degradation: 4, 13
- Ascorbate and aldarate metabolism: 3, 2
- Butanoate metabolism: 3, 4
- Carbon fixation in photosynthetic organisms: 3, 4
- Nitrogen metabolism: 3, 4
- Sulfur metabolism: 3, 4
- Oxidative phosphorylation: 3, 22
- Primary bile acid biosynthesis: 3, 3
- Steroid hormone biosynthesis: 3, 3
- Lipoic acid metabolism: 3, 2
- Streptomycin biosynthesis: 3, 4
- Isomerization reactions: 3, 0
- Glyoxylate and dicarboxylate metabolism: 2, 3
- Ether lipid metabolism: 2, 1
- D-Arginine and D-ornithine metabolism: 2, 2
- Various types of N-glycan biosynthesis: 2, 3
- Zeatin biosynthesis: 2, 1
- Limonene and pinene degradation: 2, 1
- Geraniol degradation: 2, 2
- Fluorobenzoate degradation: 2, 1
- Chlorocyclohexane and chlorobenzene degradation: 2, 1
- Naphthalene degradation: 2, 1
- Drug metabolism - other enzymes: 2, 3
- C5-Branched dibasic acid metabolism: 1, 2
- Synthesis and degradation of ketone bodies: 1, 1
- Taurine and hypotaurine metabolism: 1, 1
- Phosphonate and phosphinate metabolism: 1, 1
- Cyanoamino acid metabolism: 1, 2
- Retinol metabolism: 1, 7
- Tetracycline biosynthesis: 1, 1
- Toluene degradation: 1, 2
- Styrene degradation: 1, 2

Biomass reaction biomass pseudoreaction: 1e-06 3,5-cyclic AMP [cytoplasm] + 59.276 ATP [cytoplasm] + 0.4946 carbohydrate [cytoplasm] + 1e-06 coenzyme A [cytoplasm] + 0.0026817 DNA [cytoplasm] + 1e-06 FAD [cytoplasm] + 1e-06 ferroheme b [mitochondrion] + 1e-06 glutathione [cytoplasm] + 59.276 H2O [cytoplasm] + 0.052356 lipid [cytoplasm] + 1e-06 NAD [cytoplasm] + 1e-06 NADP(+) [cytoplasm] + 0.39163 protein [cytoplasm] + 0.00099 riboflavin [cytoplasm] + 0.053498 RNA [cytoplasm] + 0.02 sulphate [cytoplasm] + 1e-06 THF [cytoplasm] + 1e-06 TTP [cytoplasm] => 59.276 ADP [cytoplasm] + biomass [extracellular] + 59.305 phosphate [cytoplasm]